Xenobiotic tolerance in an organism or community that the file does not name
Subsystem of SRR9205979.asm1 (Gibbons-Lab/2021_microbiome_course_data), a genome-scale metabolic model of an organism or community that the file does not name. It holds 11 reactions and 3 genes.
The model file names no subsystems; reactions are grouped by the subsystem or pathway that their identifiers have in BiGG, VMH, KEGG or MetaCyc, so a group may be only a fragment of its pathway.

- H+ + 2 NADPH + 2 4 6 Trinitrotoluene → 4 Hydroxylamino 2 6 dinitrotoluene + H2O + 2 NADP+ in the cytosol. TNT nitroreductase 4 Hydroxylamino 2 6 dinitrotoluene, encoded by k141_41_116.
- 4 Hydroxylamino 2 6 dinitrotoluene + 2 4 6 trinitrotoluene Meisenheimer dihydride complex → N N bis 3 5 dinitrotolyl amine + H2O + Nitrite in the cytosol. 2 4 6 dinitrotoluene meisenheimer dihydrideTNT derived hydroxylamines condensation, spontaneous (no gene).
- N N bis 3 5 dinitrotolyl amine [cytosol] + H+ [periplasm] → N N bis 3 5 dinitrotolyl amine [extracellular space] + H+ [cytosol]. N N bis 3 5 dinitrotolyl  amine extrusion pump, encoded by k141_44_47 and k141_49_71.
- H+ + 2 NADH + 2 4 6 Trinitrotoluene → 4 Hydroxylamino 2 6 dinitrotoluene + H2O + 2 NAD+ in the cytosol. TNT nitroreductase 4 Hydroxylamino 2 6 dinitrotoluene, encoded by k141_41_116.
- H+ + 2 NADPH + 2 4 6 Trinitrotoluene → 2 Hydroxylamino 4 6 dinitrotoluene + H2O + 2 NADP+ in the cytosol. TNT nitroreductase 2 Hydroxylamino 4 6 dinitrotoluene, encoded by k141_41_116.
- 2 Hydroxylamino 4 6 dinitrotoluene + 2 4 6 trinitrotoluene Meisenheimer dihydride complex → N 2 methyl 3 5 dinitrophenyl 4 methyl 3 5 dinitroaniline + H2O + Nitrite in the cytosol. 2 4 6 dinitrotoluene meisenheimer dihydrideTNT derived hydroxylamines condensation, spontaneous (no gene).
- N 2 methyl 3 5 dinitrophenyl 4 methyl 3 5 dinitroaniline [cytosol] + H+ [periplasm] → N 2 methyl 3 5 dinitrophenyl 4 methyl 3 5 dinitroaniline [extracellular space] + H+ [cytosol]. N  2 methyl 3 5 dinitrophenyl  4 methyl 3 5 dinitroaniline extrusion pump, encoded by k141_44_47 and k141_49_71.
- H+ + 2 NADH + 2 4 6 Trinitrotoluene → 2 Hydroxylamino 4 6 dinitrotoluene + H2O + 2 NAD+ in the cytosol. TNT nitroreductase 2 Hydroxylamino 4 6 dinitrotoluene, encoded by k141_41_116.
- H+ + NADPH + 2 2 4 6 Trinitrotoluene → NADP+ + 2 2 4 6 Trinitrotoluene Meisenheimer monohydride complex in the cytosol. TNT nitroreductase Meisenheimer monohydride complex forming, no gene assigned.
- H+ + NADPH + 2 2 4 6 Trinitrotoluene Meisenheimer monohydride complex → NADP+ + 2 2 4 6 trinitrotoluene Meisenheimer dihydride complex in the cytosol. TNT nitroreductase Meisenheimer dihydride complex forming, no gene assigned.
- H+ [periplasm] + 2 4 6 Trinitrotoluene [cytosol] → H+ [cytosol] + 2 4 6 Trinitrotoluene [extracellular space]. 2 4 6 trinitrotoluene extrusion pump, encoded by k141_44_47 and k141_49_71.